adenosylcobalamin biosynthesis from adenosylcobinamide-GDP II in an organism or community that the file does not name
Subsystem of B_wexlerae (DriesClose/Validation-PaRMMoSaHN), a genome-scale metabolic model of an organism or community that the file does not name. It holds 4 reactions and 1 gene.

reaction | equation | compartment | EC | gene rule | PMID
rxn03150_c0: alpha-ribazole 5-phosphate phosphatase | H2O + alpha-Ribazole 5'-phosphate → Phosphate + alpha-Ribazole | cytosol | 3.1.3.73 | - | -
rxn03538_c0: Adenosylcobalamin 5'-phosphate synthase | alpha-Ribazole + Adenosylcobinamide-GDP ⇌ H+ + GMP + Calomide | cytosol | 2.7.8.26 | KMAKEL_18880 | -
rxn46006_c0: adenosylcobinamide-GDP ribazoletransferase | Adenosylcobinamide-GDP + N1-(5-Phospho-alpha-D-ribosyl)-5-hydroxybenzimidazole → H+ + GMP + Coalpha-[alpha-(5-hydroxybenzimidazolyl)]-Cobeta-adenosylcobamide 5'-phosphate | cytosol | 2.7.8.26 | KMAKEL_18880 | -
rxn48494_c0: adenosylcobalamin/?-ribazole phosphatase | H2O + Coalpha-[alpha-(5-hydroxybenzimidazolyl)]-Cobeta-adenosylcobamide 5'-phosphate → Phosphate + Coalpha-[alpha-(5-hydroxybenzimidazolyl)]-Cobeta-adenosylcobamide | cytosol | 3.1.3.73 | - | -